2-Oxocarboxylic acid metabolism - Thiobacillus denitrificans
KEGG pathway tbd01210
Organism: Thiobacillus denitrificans (Prokaryotes > Bacteria > Betaproteobacteria > Thiobacillus)
Derived from the reference map by orthology, which does not show that the pathway is active here.
Class: Pathway map

[Valine/isoleucine biosynthesis, pyruvate => valine / 2-oxobutanoate => isoleucine (module M00019, complete in this genome)]
Step 1: Pyruvate => (S)-2-Acetolactate. (S)-2-Acetolactate + CO2 <=> 2 Pyruvate (R00226, EC 2.2.1.6). Catalysed by acetolactate synthase I/II/III large subunit: Tbd_0662, Tbd_1876, Tbd_1991; acetolactate synthase I/III small subunit: Tbd_1990.
Step 2: (S)-2-Acetolactate <=> 3-Hydroxy-3-methyl-2-oxobutanoic acid (R05071, EC 1.1.1.86). Catalysed by ketol-acid reductoisomerase: Tbd_1989.
Step 3: 3-Hydroxy-3-methyl-2-oxobutanoic acid => (R)-2,3-Dihydroxy-3-methylbutanoate. (R)-2,3-Dihydroxy-3-methylbutanoate + NADP+ <=> 3-Hydroxy-3-methyl-2-oxobutanoic acid + NADPH + H+ (R04440, EC 1.1.1.86). Catalysed by ketol-acid reductoisomerase: Tbd_1989.
- Alternative to steps 2-3: (S)-2-Acetolactate => (R)-2,3-Dihydroxy-3-methylbutanoate. (R)-2,3-Dihydroxy-3-methylbutanoate + NADP+ <=> (S)-2-Acetolactate + NADPH + H+ (R04439, EC 1.1.1.86). Catalysed by ketol-acid reductoisomerase: Tbd_1989.
Step 4: (R)-2,3-Dihydroxy-3-methylbutanoate => 3-Methyl-2-oxobutanoic acid. (R)-2,3-Dihydroxy-3-methylbutanoate <=> 3-Methyl-2-oxobutanoic acid + H2O (R04441, EC 4.2.1.9). Catalysed by dihydroxy-acid dehydratase: Tbd_2730.
Step 5: 3-Methyl-2-oxobutanoic acid <=> L-Valine. L-Valine + 2-Oxoglutarate <=> 3-Methyl-2-oxobutanoic acid + L-Glutamate (R01214, EC 2.6.1.42). Catalysed by branched-chain amino acid aminotransferase: Tbd_2134.
Step 6: New starting compound: 2-Oxobutanoate => (S)-2-Aceto-2-hydroxybutanoate. Pyruvate + 2-Oxobutanoate <=> (S)-2-Aceto-2-hydroxybutanoate + CO2 (R08648, EC 2.2.1.6). Catalysed by acetolactate synthase I/II/III large subunit: Tbd_0662, Tbd_1876, Tbd_1991; acetolactate synthase I/III small subunit: Tbd_1990.
Step 7: (S)-2-Aceto-2-hydroxybutanoate <=> (R)-3-Hydroxy-3-methyl-2-oxopentanoate (R05069, EC 1.1.1.86). Catalysed by ketol-acid reductoisomerase: Tbd_1989.
Step 8: (R)-3-Hydroxy-3-methyl-2-oxopentanoate => (R)-2,3-Dihydroxy-3-methylpentanoate. (R)-2,3-Dihydroxy-3-methylpentanoate + NADP+ <=> (R)-3-Hydroxy-3-methyl-2-oxopentanoate + NADPH + H+ (R05068, EC 1.1.1.86). Catalysed by ketol-acid reductoisomerase: Tbd_1989.
Step 9: (R)-2,3-Dihydroxy-3-methylpentanoate => (S)-3-Methyl-2-oxopentanoic acid. (R)-2,3-Dihydroxy-3-methylpentanoate <=> (S)-3-Methyl-2-oxopentanoic acid + H2O (R05070, EC 4.2.1.9). Catalysed by dihydroxy-acid dehydratase: Tbd_2730.
Step 10: (S)-3-Methyl-2-oxopentanoic acid <=> L-Isoleucine. L-Isoleucine + 2-Oxoglutarate <=> (S)-3-Methyl-2-oxopentanoic acid + L-Glutamate (R02199, EC 2.6.1.42). Catalysed by branched-chain amino acid aminotransferase: Tbd_2134.

[Citrate cycle, first carbon oxidation, oxaloacetate => 2-oxoglutarate (module M00010, complete in this genome)]
Step 1: Oxaloacetate + Acetyl-CoA => Citrate. Citrate + CoA <=> Acetyl-CoA + H2O + Oxaloacetate (R00351, EC 2.3.3.1). Catalysed by citrate synthase: Tbd_1187.
Step 2: Citrate => Isocitrate. Citrate <=> cis-Aconitate + H2O (R01325, EC 4.2.1.3). Catalysed by aconitate hydratase: Tbd_0891. Then: Isocitrate <=> cis-Aconitate + H2O (R01900, EC 4.2.1.3). Catalysed by aconitate hydratase: Tbd_0891. Alternatively: Citrate <=> Isocitrate (R01324, EC 4.2.1.3). Catalysed by aconitate hydratase: Tbd_0891.
Step 3: Isocitrate => 2-Oxoglutarate. Isocitrate + NADP+ <=> Oxalosuccinate + NADPH + H+ (R01899, EC 1.1.1.42). Catalysed by isocitrate dehydrogenase: Tbd_0854. Then: Oxalosuccinate <=> 2-Oxoglutarate + CO2 (R00268, EC 1.1.1.42). Catalysed by isocitrate dehydrogenase: Tbd_0854. Alternatively: Isocitrate + NADP+ <=> 2-Oxoglutarate + CO2 + NADPH + H+ (R00267, EC 1.1.1.42). Catalysed by isocitrate dehydrogenase: Tbd_0854.

[Ornithine biosynthesis, glutamate => ornithine (module M00028, complete in this genome)]
Step 1: L-Glutamate => N-Acetyl-L-glutamate. Acetyl-CoA + L-Glutamate <=> CoA + N-Acetyl-L-glutamate (R00259, EC 2.3.1.1). Catalysed by glutamate N-acetyltransferase / amino-acid N-acetyltransferase: Tbd_0029; amino-acid N-acetyltransferase: Tbd_0154.
Step 2: N-Acetyl-L-glutamate => N-Acetyl-L-glutamate 5-phosphate. ATP + N-Acetyl-L-glutamate <=> ADP + N-Acetyl-L-glutamate 5-phosphate (R02649, EC 2.7.2.8). Catalysed by acetylglutamate kinase: Tbd_2686.
Step 3: N-Acetyl-L-glutamate 5-phosphate => N-Acetyl-L-glutamate 5-semialdehyde. N-Acetyl-L-glutamate 5-semialdehyde + Orthophosphate + NADP+ <=> N-Acetyl-L-glutamate 5-phosphate + NADPH + H+ (R03443, EC 1.2.1.38). Catalysed by N-acetyl-gamma-glutamyl-phosphate reductase: Tbd_0455.
Step 4: N-Acetyl-L-glutamate 5-semialdehyde => N-Acetylornithine. N-Acetylornithine + 2-Oxoglutarate <=> N-Acetyl-L-glutamate 5-semialdehyde + L-Glutamate (R02283, EC 2.6.1.11). Catalysed by acetylornithine/N-succinyldiaminopimelate aminotransferase: Tbd_1851.
Step 5: N-Acetylornithine => L-Ornithine. N-Acetylornithine + L-Glutamate <=> L-Ornithine + N-Acetyl-L-glutamate (R02282, EC 2.3.1.35). Catalysed by glutamate N-acetyltransferase / amino-acid N-acetyltransferase: Tbd_0029.

[Leucine biosynthesis, 2-oxoisovalerate => 2-oxoisocaproate (module M00432, complete in this genome)]
Step 1: 3-Methyl-2-oxobutanoic acid + Acetyl-CoA => alpha-Isopropylmalate. alpha-Isopropylmalate + CoA <=> Acetyl-CoA + 3-Methyl-2-oxobutanoic acid + H2O (R01213, EC 2.3.3.13). Catalysed by 2-isopropylmalate synthase: Tbd_1986.
Step 2: alpha-Isopropylmalate => (2R,3S)-3-Isopropylmalate. alpha-Isopropylmalate <=> 2-Isopropylmaleate + H2O (R03968, EC 4.2.1.33). Catalysed by 3-isopropylmalate/(R)-2-methylmalate dehydratase large subunit: Tbd_1922; 3-isopropylmalate/(R)-2-methylmalate dehydratase small subunit: Tbd_1921. Then: (2R,3S)-3-Isopropylmalate <=> 2-Isopropylmaleate + H2O (R04001, EC 4.2.1.33). Catalysed by 3-isopropylmalate/(R)-2-methylmalate dehydratase large subunit: Tbd_1922; 3-isopropylmalate/(R)-2-methylmalate dehydratase small subunit: Tbd_1921.
Step 3: (2R,3S)-3-Isopropylmalate => 4-Methyl-2-oxopentanoate. (2R,3S)-3-Isopropylmalate + NAD+ <=> (2S)-2-Isopropyl-3-oxosuccinate + NADH + H+ (R04426, EC 1.1.1.85). Catalysed by 3-isopropylmalate dehydrogenase: Tbd_1920. Then: 4-Methyl-2-oxopentanoate + CO2 <=> (2S)-2-Isopropyl-3-oxosuccinate (R01652). Non-enzymatic.

[Pyruvate oxidation, pyruvate => acetyl-CoA (module M00307, complete in this genome)]
Step 1: Pyruvate + Thiamin diphosphate => 2-(alpha-Hydroxyethyl)thiamine diphosphate. Pyruvate + Thiamin diphosphate <=> 2-(alpha-Hydroxyethyl)thiamine diphosphate + CO2 (R00014, EC 1.2.4.1, 2.2.1.6). Catalysed by pyruvate dehydrogenase E1 component subunit alpha: Tbd_0655; pyruvate dehydrogenase E1 component subunit beta: Tbd_0654; acetolactate synthase I/II/III large subunit: Tbd_0662, Tbd_1876, Tbd_1991; acetolactate synthase I/III small subunit: Tbd_1990.
Step 2: 2-(alpha-Hydroxyethyl)thiamine diphosphate + Enzyme N6-(lipoyl)lysine <=> [Dihydrolipoyllysine-residue acetyltransferase] S-acetyldihydrolipoyllysine + Thiamin diphosphate (R03270, EC 1.2.4.1). Catalysed by pyruvate dehydrogenase E1 component subunit alpha: Tbd_0655; pyruvate dehydrogenase E1 component subunit beta: Tbd_0654.
Step 3: [Dihydrolipoyllysine-residue acetyltransferase] S-acetyldihydrolipoyllysine => Acetyl-CoA + Enzyme N6-(dihydrolipoyl)lysine. Reaction R02569. No gene is listed for this step.
- Alternative to steps 1-3: Pyruvate => Acetyl-CoA. Pyruvate + CoA + NAD+ <=> Acetyl-CoA + CO2 + NADH + H+ (R00209, EC 1.2.1.104). Catalysed by pyruvate dehydrogenase E1 component subunit alpha: Tbd_0655; pyruvate dehydrogenase E1 component subunit beta: Tbd_0654; dihydrolipoyl dehydrogenase: Tbd_0652. Alternatively: 2 Reduced ferredoxin + Acetyl-CoA + CO2 + 2 H+ <=> 2 Oxidized ferredoxin + Pyruvate + CoA (R01196, EC 1.2.7.1). Catalysed by pyruvate-ferredoxin/flavodoxin oxidoreductase: Tbd_2468. Alternatively: Pyruvate + CoA + Oxidized flavodoxin <=> Acetyl-CoA + CO2 + Reduced flavodoxin (R10866, EC 1.2.8.1). Catalysed by pyruvate-ferredoxin/flavodoxin oxidoreductase: Tbd_2468.
Step 4: Enzyme N6-(dihydrolipoyl)lysine => Enzyme N6-(lipoyl)lysine. Enzyme N6-(dihydrolipoyl)lysine + NAD+ <=> Enzyme N6-(lipoyl)lysine + NADH + H+ (R07618, EC 1.8.1.4). Catalysed by dihydrolipoyl dehydrogenase: Tbd_0652.

[Isoleucine biosynthesis, pyruvate => 2-oxobutanoate (module M00535, partly present)]
Step 1: Pyruvate => (R)-2-Methylmalate. Reaction R07399. No gene is listed for this step.
Step 2: (R)-2-Methylmalate => 2-Methylmaleate. (R)-2-Methylmalate <=> 2-Methylmaleate + H2O (R03896, EC 4.2.1.35). Catalysed by 3-isopropylmalate/(R)-2-methylmalate dehydratase large subunit: Tbd_1922; 3-isopropylmalate/(R)-2-methylmalate dehydratase small subunit: Tbd_1921.
Step 3: 2-Methylmaleate => D-erythro-3-Methylmalate. 2-Methylmaleate + H2O <=> D-erythro-3-Methylmalate (R03898, EC 4.2.1.35). Catalysed by 3-isopropylmalate/(R)-2-methylmalate dehydratase large subunit: Tbd_1922; 3-isopropylmalate/(R)-2-methylmalate dehydratase small subunit: Tbd_1921.
Step 4: D-erythro-3-Methylmalate => 2-Oxobutanoate. 2-Oxobutanoate + CO2 + NADH + H+ <=> D-erythro-3-Methylmalate + NAD+ (R00994, EC 1.1.1.85). Catalysed by 3-isopropylmalate dehydrogenase: Tbd_1920.

[Further reactions]
- L-Aspartate => 4-Phospho-L-aspartate. ATP + L-Aspartate <=> ADP + 4-Phospho-L-aspartate (R00480, EC 2.7.2.4). Catalysed by aspartate kinase: Tbd_0969.
- 4-Phospho-L-aspartate => L-Aspartate 4-semialdehyde. L-Aspartate 4-semialdehyde + Orthophosphate + NADP+ <=> 4-Phospho-L-aspartate + NADPH + H+ (R02291, EC 1.2.1.11). Catalysed by aspartate-semialdehyde dehydrogenase: Tbd_1919.
- 2-Oxoglutarate <=> L-Glutamate. L-Alanine + 2-Oxoglutarate <=> Pyruvate + L-Glutamate (R00258, EC 2.6.1.2). Catalysed by alanine-synthesizing transaminase: Tbd_0842.
- Links 2-Oxoglutarate + L-Phenylalanine and L-Glutamate + Phenylpyruvate. L-Phenylalanine + 2-Oxoglutarate <=> Phenylpyruvate + L-Glutamate (R00694, EC 2.6.1.1). Catalysed by aspartate aminotransferase: Tbd_1569.
- Links 2-Oxoglutarate + L-Tyrosine and L-Glutamate + 3-(4-Hydroxyphenyl)pyruvate. L-Tyrosine + 2-Oxoglutarate <=> 3-(4-Hydroxyphenyl)pyruvate + L-Glutamate (R00734, EC 2.6.1.1). Catalysed by aspartate aminotransferase: Tbd_1569.
- 2-Oxoglutarate => Succinyl-CoA. 2-Oxoglutarate + CoA + NAD+ <=> Succinyl-CoA + CO2 + NADH + H+ (R08549, EC 1.2.1.105). Catalysed by 2-oxoglutarate dehydrogenase E1 component: Tbd_1188; dihydrolipoyl dehydrogenase: Tbd_0652; 2-oxoglutarate dehydrogenase E2 component (dihydrolipoamide succinyltransferase): Tbd_1189.
- 2-Oxoadipate => Glutaryl-CoA. 2-Oxoadipate + CoA + NAD+ <=> Glutaryl-CoA + CO2 + NADH + H+ (R01933, EC 1.2.1.-). Catalysed by dihydrolipoyl dehydrogenase: Tbd_0652; 2-oxoglutarate dehydrogenase E2 component (dihydrolipoamide succinyltransferase): Tbd_1189.
- 3-Methyl-2-oxobutanoic acid => 2-Methylpropanoyl-CoA. 3-Methyl-2-oxobutanoic acid + CoA + NAD+ <=> 2-Methylpropanoyl-CoA + CO2 + NADH + H+ (R01210, EC 1.2.1.25). Catalysed by dihydrolipoyl dehydrogenase: Tbd_0652.
- 2-Oxobutanoate <=> (S)-2-Aminobutanoate. (S)-2-Aminobutanoate + 2-Oxoglutarate <=> 2-Oxobutanoate + L-Glutamate (R10991, EC 2.6.1.42). Catalysed by branched-chain amino acid aminotransferase: Tbd_2134.
- (S)-3-Methyl-2-oxopentanoic acid => (S)-2-Methylbutanoyl-CoA. (S)-3-Methyl-2-oxopentanoic acid + CoA + NAD+ <=> (S)-2-Methylbutanoyl-CoA + CO2 + NADH + H+ (R03171, EC 1.2.1.25). Catalysed by dihydrolipoyl dehydrogenase: Tbd_0652.
- Oxaloacetate <=> L-Aspartate. L-Aspartate + 2-Oxoglutarate <=> Oxaloacetate + L-Glutamate (R00355, EC 2.6.1.1). Catalysed by aspartate aminotransferase: Tbd_1569.
- alpha-Isopropylmalate => (2R,3S)-3-Isopropylmalate. (2R,3S)-3-Isopropylmalate <=> alpha-Isopropylmalate (R10170, EC 4.2.1.33). Catalysed by 3-isopropylmalate/(R)-2-methylmalate dehydratase large subunit: Tbd_1922; 3-isopropylmalate/(R)-2-methylmalate dehydratase small subunit: Tbd_1921.
- (2R,3S)-3-Isopropylmalate => 4-Methyl-2-oxopentanoate. (2R,3S)-3-Isopropylmalate + NAD+ <=> 4-Methyl-2-oxopentanoate + CO2 + NADH + H+ (R10052, EC 1.1.1.85). Catalysed by 3-isopropylmalate dehydrogenase: Tbd_1920.
- 4-Methyl-2-oxopentanoate <=> L-Leucine. L-Leucine + 2-Oxoglutarate <=> 4-Methyl-2-oxopentanoate + L-Glutamate (R01090, EC 2.6.1.42). Catalysed by branched-chain amino acid aminotransferase: Tbd_2134.
- 4-Methyl-2-oxopentanoate => 3-Methylbutanoyl-CoA. 4-Methyl-2-oxopentanoate + CoA + NAD+ <=> 3-Methylbutanoyl-CoA + CO2 + NADH + H+ (R01651, EC 1.2.1.25). Catalysed by dihydrolipoyl dehydrogenase: Tbd_0652.
- L-Alanine <=> Pyruvate. L-Alanine + Glyoxylate <=> Pyruvate + Glycine (R00369, EC 2.6.1.44). Catalysed by alanine-glyoxylate transaminase / serine-glyoxylate transaminase / serine-pyruvate transaminase: Tbd_2509.
- 2-(2'-Methylthio)ethylmalic acid <=> 3-(2'-Methylthio)ethylmalic acid (R08620, EC 4.2.1.170). Catalysed by 3-isopropylmalate/(R)-2-methylmalate dehydratase large subunit: Tbd_1922.
- Links 2-Oxo-5-methylthiopentanoic acid and Homomethionine. 2-Oxo-5-methylthiopentanoic acid + L-Amino acid <=> Homomethionine + 2-Oxo acid (R08622, EC 2.6.1.-). Catalysed by branched-chain amino acid aminotransferase: Tbd_2134.
- 2-(3'-Methylthio)propylmalic acid <=> 3-(3'-Methylthio)propylmalic acid (R08624, EC 4.2.1.170). Catalysed by 3-isopropylmalate/(R)-2-methylmalate dehydratase large subunit: Tbd_1922.
- Links 2-Oxo-6-methylthiohexanoic acid and Dihomomethionine. 2-Oxo-6-methylthiohexanoic acid + L-Amino acid <=> Dihomomethionine + 2-Oxo acid (R08626, EC 2.6.1.-). Catalysed by branched-chain amino acid aminotransferase: Tbd_2134.
- 2-(4'-Methylthio)butylmalic acid <=> 3-(4'-Methylthio)butylmalic acid (R08628, EC 4.2.1.170). Catalysed by 3-isopropylmalate/(R)-2-methylmalate dehydratase large subunit: Tbd_1922.
- 2-(5'-Methylthio)pentylmalic acid <=> 3-(5'-Methylthio)pentylmalic acid (R08634, EC 4.2.1.170). Catalysed by 3-isopropylmalate/(R)-2-methylmalate dehydratase large subunit: Tbd_1922.
- 2-(6'-Methylthio)hexylmalic acid <=> 3-(6'-Methylthio)hexylmalic acid (R08641, EC 4.2.1.170). Catalysed by 3-isopropylmalate/(R)-2-methylmalate dehydratase large subunit: Tbd_1922.
- 2-(7'-Methylthio)heptylmalic acid <=> 3-(7'-Methylthio)heptylmalic acid (R08645, EC 4.2.1.170). Catalysed by 3-isopropylmalate/(R)-2-methylmalate dehydratase large subunit: Tbd_1922.

[Modules complete in this genome]
- Valine/isoleucine biosynthesis, pyruvate => valine / 2-oxobutanoate => isoleucine (M00019)
- Ornithine biosynthesis, glutamate => ornithine (M00028)
- Citrate cycle, first carbon oxidation, oxaloacetate => 2-oxoglutarate (M00010)
- Leucine biosynthesis, 2-oxoisovalerate => 2-oxoisocaproate (M00432)
- Pyruvate oxidation, pyruvate => acetyl-CoA (M00307)
